One subsystem of blankName (saracardoso/Metabolic_Models), a genome-scale metabolic model of Homo sapiens: 4034 reactions and 586 genes (part 12 of 21).

reaction | equation | compartment | EC | gene rule | PMID
MAR07785 | ATP [cytosol] => ATP [peroxisome] | several | - | - | - Closed in the default model.
MAR07788 | FADH2 [cytosol] => FADH2 [peroxisome] | several | - | - | - Closed in the default model.
MAR07790 | FAD [cytosol] => FAD [peroxisome] | several | - | - | - Closed in the default model.
MAR08020 | 1-piperideine-6-carboxylate [cytosol] => 1-piperideine-6-carboxylate [peroxisome] | several | - | - | - Closed in the default model.
MAR08359 | acetaldehyde [cytosol] => acetaldehyde [peroxisome] | several | - | - | - Closed in the default model.
MAR08414 | O2- [cytosol] <=> O2- [peroxisome] | several | - | - | -
MAR08754 | hypoxanthine [cytosol] => hypoxanthine [peroxisome] | several | - | - | - Closed in the default model.
MAR08756 | ethanol [cytosol] => ethanol [peroxisome] | several | - | - | - Closed in the default model.
MAR08860 | urate [peroxisome] => urate [cytosol] | several | - | - | - Closed in the default model.
MAR08926 | NH3 [cytosol] <=> NH3 [peroxisome] | several | - | - | -
MAR09181 | D-arginine [cytosol] <=> D-arginine [peroxisome] | several | - | - | -
MAR09679 | acetate [peroxisome] => acetate [cytosol] | several | - | - | - Closed in the default model.
MAR09680 | OAA [peroxisome] <=> OAA [cytosol] | several | - | - | -
Transport of Oxaloacetate, Proton Symport | H+ [cytosol] + OAA [cytosol] => H+ [extracellular] + OAA [extracellular] | several | - | - | 10722937 Closed in the default model.
MAR01090 | acetyl-CoA [cytosol] <=> acetyl-CoA [nucleus] | several | - | - | -
MAR01095 | H+ [cytosol] <=> H+ [nucleus] | several | - | - | -
MAR04274 | deamido-NAD [cytosol] <=> deamido-NAD [nucleus] | several | - | - | -
MAR04277 | NH3 [cytosol] <=> NH3 [nucleus] | several | - | - | -
MAR04535 | CMP-N-acetylneuraminate [cytosol] <=> CMP-N-acetylneuraminate [nucleus] | several | - | SLC35A1 | -
MAR04893 | H2O [cytosol] <=> H2O [nucleus] | several | - | - | -
MAR04904 | O2 [cytosol] <=> O2 [nucleus] | several | - | - | -
MAR04916 | CoA [cytosol] <=> CoA [nucleus] | several | - | - | 14598172
MAR05422 | PPi [cytosol] <=> PPi [nucleus] | several | - | - | -
MAR05423 | CTP [cytosol] <=> CTP [nucleus] | several | - | - | -
MAR06617 | thioredoxin [cytosol] <=> thioredoxin [nucleus] | several | - | - | -
MAR06619 | oxidized thioredoxin [cytosol] <=> oxidized thioredoxin [nucleus] | several | - | - | -
MAR07653 | 5-pp-inspP5 [cytosol] => 5-pp-inspP5 [nucleus] | several | - | - | - Closed in the default model.
MAR07664 | biocytin [cytosol] <=> biocytin [nucleus] | several | - | - | -
MAR07712 | AMP [cytosol] <=> AMP [nucleus] | several | - | - | -
MAR07763 | H2O2 [cytosol] <=> H2O2 [nucleus] | several | - | - | -
MAR07764 | Pi [cytosol] <=> Pi [nucleus] | several | - | - | -
MAR07765 | SAM [cytosol] <=> SAM [nucleus] | several | - | - | -
MAR07767 | SAH [cytosol] <=> SAH [nucleus] | several | - | - | -
MAR07773 | NAD+ [cytosol] <=> NAD+ [nucleus] | several | - | - | -
MAR07786 | ATP [cytosol] <=> ATP [nucleus] | several | - | - | -
MAR07792 | GTP [cytosol] <=> GTP [nucleus] | several | - | - | -
MAR07795 | ITP [cytosol] => ITP [nucleus] | several | - | - | - Closed in the default model.
MAR07796 | UTP [cytosol] <=> UTP [nucleus] | several | - | (NUP160 and NUP133 and NUP37 and NUP98 and NUP107 and NUP43 and NUP85) or NUP50 or NUP188 or NUP93 or NUP88 or NUP155 or NUP153 or NUP214 or NUP210 or NUP42 or NUP54 or NUP58 or NUP210L or RANBP2 or NUP205 or NUP35 or NUP62CL or NUP62 or LENG9 | -
MAR07855 | dITP [cytosol] => dITP [nucleus] | several | - | - | - Closed in the default model.
MAR07857 | dTTP [cytosol] => dTTP [nucleus] | several | - | - | - Closed in the default model.
MAR07860 | dCTP [cytosol] <=> dCTP [nucleus] | several | - | - | -
MAR07877 | dIDP [cytosol] => dIDP [nucleus] | several | - | - | - Closed in the default model.
MAR08028 | [protein]-N6,N6,N6-trimethyl-L-lysine [nucleus] => [protein]-N6,N6,N6-trimethyl-L-lysine [endoplasmic reticulum] | several | - | - | -
MAR08082 | cGMP [cytosol] => cGMP [nucleus] | several | - | - | - Closed in the default model.
MAR08412 | O2- [cytosol] <=> O2- [nucleus] | several | - | - | -
MAR08639 | DNA [cytosol] <=> DNA [nucleus] | several | - | NUP160 and TPR and NDC1 and NUP133 and NUP37 and SEH1L and NUP50 and AAAS and NUP188 and RAE1 and NUP93 and NUP88 and NUP98 and NUP107 and NUP155 and GLE1 and NUP43 and NUP153 and NUP85 and NUP214 and NUP210 and NUP42 and NUP54 and NUP58 and RANBP2 and AHCTF1 and NUP205 and SEC13 and DDX19B and NUP35 and POM121 and NUP62 | -
MAR08789 | nicotinamide D-ribonucleotide [cytosol] => nicotinamide D-ribonucleotide [nucleus] | several | - | - | - Closed in the default model.
MAR08837 | phosphatidylinositol-4,5-bisphosphate [cytosol] => phosphatidylinositol-4,5-bisphosphate [nucleus] | several | - | - | - Closed in the default model.
MAR08838 | 1-phosphatidyl-1D-myo-inositol-4-phosphate [cytosol] <=> 1-phosphatidyl-1D-myo-inositol-4-phosphate [nucleus] | several | - | - | -
MAR08839 | 1D-myo-inositol-1,3,4,5,6-pentakisphosphate [cytosol] => 1D-myo-inositol-1,3,4,5,6-pentakisphosphate [nucleus] | several | - | - | - Closed in the default model.
MAR08840 | 1D-myo-inositol-1,3,4,6-tetrakisphosphate [cytosol] => 1D-myo-inositol-1,3,4,6-tetrakisphosphate [nucleus] | several | - | - | - Closed in the default model.
MAR08841 | 1D-myo-inositol-1,4-bisphosphate [cytosol] <=> 1D-myo-inositol-1,4-bisphosphate [nucleus] | several | - | - | -
MAR08842 | inositol-1-phosphate [cytosol] <=> inositol-1-phosphate [nucleus] | several | - | - | -
MAR08843 | myo-inositol-hexakisphosphate [cytosol] => myo-inositol-hexakisphosphate [nucleus] | several | - | - | - Closed in the default model.
MAR08844 | 1D-myo-inositol-bisdiphosphate-tetrakisphosphate [cytosol] => 1D-myo-inositol-bisdiphosphate-tetrakisphosphate [nucleus] | several | - | - | - Closed in the default model.
MAR08845 | triphosphate [cytosol] <=> triphosphate [nucleus] | several | - | - | -
MAR08909 | IDP [cytosol] => IDP [nucleus] | several | - | - | - Closed in the default model.
MAR09673 | tetrahydrobiopterin [nucleus] <=> tetrahydrobiopterin [cytosol] | several | - | - | -
Transport of 5,6,7,8-Tetrahydrobiopterin | tetrahydrobiopterin [cytosol] <=> tetrahydrobiopterin [extracellular] | several | - | - | 24870542
MAR09674 | 1,2-diacylglycerol-LD-TAG pool [nucleus] => 1,2-diacylglycerol-LD-TAG pool [cytosol] | several | - | - | - Closed in the default model.
Diacylglycerol Transport | 1,2-diacylglycerol-LD-TAG pool [extracellular] <=> 1,2-diacylglycerol-LD-TAG pool [cytosol] | several | 2.7.1.107 | - | -
MAR00769 | glucosylceramide pool [cytosol] => glucosylceramide pool [lysosome] | several | - | - | - Closed in the default model.
MAR00791 | D-galactosyl-N-acylsphingosine [cytosol] => D-galactosyl-N-acylsphingosine [lysosome] | several | - | - | - Closed in the default model.
MAR00796 | SM pool [cytosol] <=> SM pool [lysosome] | several | - | - | -
MAR05249 | SM pool [lysosome] => SM pool [endoplasmic reticulum] | several | - | - | - Closed in the default model.
MAR00798 | sphingosine [cytosol] <=> sphingosine [lysosome] | several | - | - | -
MAR00802 | globotriaosylceramide [cytosol] <=> globotriaosylceramide [lysosome] | several | - | - | -
MAR00831 | GM1 [cytosol] => GM1 [lysosome] | several | - | - | - Closed in the default model.
MAR00913 | psychosine [cytosol] <=> psychosine [lysosome] | several | - | - | -
MAR00929 | PAPS [cytosol] => PAPS [lysosome] | several | - | - | - Closed in the default model.
MAR02087 | 4-hydroxy-17beta-estradiol [cytosol] <=> 4-hydroxy-17beta-estradiol [lysosome] | several | - | - | -
MAR02090 | 17beta-estradiol-3,4-semiquinone [cytosol] <=> 17beta-estradiol-3,4-semiquinone [lysosome] | several | - | - | -
MAR02101 | 17beta-estradiol-2,3-semiquinone [cytosol] <=> 17beta-estradiol-2,3-semiquinone [lysosome] | several | - | - | -
MAR03987 | chitobiose [extracellular] => chitobiose [lysosome] | several | - | - | 17267599
MAR04887 | H2O [cytosol] => H2O [lysosome] | several | - | - | 3888072, 4684694
MAR04907 | ADP [lysosome] + ATP [cytosol] => ADP [cytosol] + ATP [lysosome] | several | - | NME1-NME2 or NME3 or NME4 or NME5 or NME7 or AK9 or NME6 or NME1 or NME2 | 1459, 18406340, 8132483, 14598172
MAR04962 | N-acetylglucosamine [lysosome] => N-acetylglucosamine [cytosol] | several | - | - | 3988731, 6706970, 7050120
MAR04960 | N-acetylglucosamine [cytosol] => N-acetylglucosamine [endoplasmic reticulum] | several | - | - | 3988731, 6706970, 7050120 Closed in the default model.
MAR05047 | Pi [lysosome] => Pi [cytosol] | several | - | SLC25A19 | 8691743
MAR05048 | arginine [lysosome] => arginine [cytosol] | several | - | SLC36A1 | 17466261, 7718542, 10049700, 10072483, 10391915, 10574970, 11004451, 11311135, 11389679, 11557028, 11564694, 11742812, 11827462, 12117417, 12824232, 14574404, 14770310, 7690540, 9751058, 9759917, 12883891, 16288981, 1904693, 4424190, 6432599, 9868191, 15465786, 16082501
MAR05049 | asparagine [lysosome] => asparagine [cytosol] | several | - | SLC36A1 | 11452978
MAR05050 | aspartate [lysosome] => aspartate [cytosol] | several | - | SLC36A1 | -
MAR05051 | cysteine [lysosome] => cysteine [cytosol] | several | - | SLC36A1 | 911815
MAR05052 | glutamine [lysosome] => glutamine [cytosol] | several | - | SLC36A1 | 11311135, 11742806, 15280038, 16785209, 9829974
MAR05053 | glycine [lysosome] => glycine [cytosol] | several | - | SLC36A1 | 16171773, 911815 Closed in the default model.
MAR05054 | histidine [lysosome] => histidine [cytosol] | several | - | SLC36A1 | 14770310, 11004451, 15465786, 16082501, 17466261, 7718542, 10049700, 10072483, 10391915, 10574970, 11311135, 11389679, 11557028, 11564694, 11742812, 11827462, 12117417, 12824232, 14574404, 7690540, 9751058, 9759917, 12883891, 16288981, 1904693, 4424190, 6432599, 9868191 Closed in the default model.
MAR05055 | leucine [lysosome] => leucine [cytosol] | several | - | SLC36A1 | 911815, 12930836, 16288981
MAR05056 | lysine [lysosome] => lysine [cytosol] | several | - | SLC36A1 | 17466261, 7718542, 10049700, 10072483, 10391915, 10574970, 11004451, 11311135, 11389679, 11557028, 11564694, 11742812, 11827462, 12117417, 12824232, 14574404, 14770310, 7690540, 9751058, 9759917, 12883891, 16288981, 1904693, 4424190, 6432599, 9868191, 15465786, 16082501
MAR05057 | methionine [lysosome] => methionine [cytosol] | several | - | SLC36A1 | 12930836, 16288981, 911815, 10049700, 10574970, 11389679, 11557028, 11564694, 12824232, 14574404
MAR05058 | phenylalanine [lysosome] => phenylalanine [cytosol] | several | - | SLC36A1 | 10049700, 10574970, 11389679, 11557028, 11564694, 12824232, 14574404
MAR05059 | proline [lysosome] => proline [cytosol] | several | - | SLC36A1 | 11004451, 911815 Closed in the default model.
MAR05060 | serine [lysosome] => serine [cytosol] | several | - | SLC36A1 | 11004451, 911815
MAR05061 | tryptophan [lysosome] => tryptophan [cytosol] | several | - | SLC36A1 | -
MAR05062 | tyrosine [lysosome] => tyrosine [cytosol] | several | - | OCA2 or SLC36A1 | 12930836, 16288981, 911815, 10049700, 10574970, 11389679, 11557028, 11564694, 12824232, 14574404
MAR05063 | valine [lysosome] => valine [cytosol] | several | - | SLC36A1 | -
MAR05064 | alanine [lysosome] => alanine [cytosol] | several | - | SLC36A1 | 4684694, 911815 Closed in the default model.
MAR05065 | isoleucine [lysosome] => isoleucine [cytosol] | several | - | SLC36A1 | 11004451, 11078698, 11311135, 11742806, 16785209, 911815
MAR05066 | threonine [lysosome] => threonine [cytosol] | several | - | SLC36A1 | 911815
MAR05067 | glutamate [lysosome] => glutamate [cytosol] | several | - | SLC36A1 | -
MAR05226 | GM2A [cytosol] => GM2A [lysosome] | several | - | - | - Closed in the default model.
MAR05228 | apocytochrome-C [cytosol] => apocytochrome-C [lysosome] | several | - | - | - Closed in the default model.
MAR05230 | LPL [cytosol] => LPL [lysosome] | several | - | - | - Closed in the default model.
MAR07199 | [protein]-L-serine [cytosol] => [protein]-L-serine [lysosome] | several | - | - | - Closed in the default model.
MAR07198 | [protein]-L-serine [lysosome] <=> [protein]-L-serine [endoplasmic reticulum] | several | - | - | -
MAR07432 | [protein]-L-serine [Golgi apparatus] <=> [protein]-L-serine [lysosome] | several | - | - | -
MAR07252 | D-xylose [lysosome] => D-xylose [cytosol] | several | - | - | -
MAR08867 | D-xylose [cytosol] <=> D-xylose [extracellular] | several | - | SLC2A3 | -
MAR07283 | [protein]-L-asparagine [cytosol] => [protein]-L-asparagine [lysosome] | several | - | - | - Closed in the default model.
MAR07284 | [protein]-L-asparagine [lysosome] <=> [protein]-L-asparagine [endoplasmic reticulum] | several | - | - | -
MAR07430 | mannose [lysosome] => mannose [cytosol] | several | - | - | -
MAR04973 | mannose [cytosol] <=> mannose [extracellular] | several | - | SLC2A3 or SLC2A1 or SLC2A2 | 12750891
MAR04975 | mannose [extracellular] + Na+ [extracellular] => mannose [cytosol] + Na+ [cytosol] | several | - | SLC5A9 | - Closed in the default model.
MAR07470 | UDP-N-acetyl-D-galactosamine [cytosol] <=> UDP-N-acetyl-D-galactosamine [lysosome] | several | - | - | -
MAR07711 | AMP [cytosol] => AMP [lysosome] | several | - | - | - Closed in the default model.
MAR07720 | CMP [cytosol] => CMP [lysosome] | several | - | - | - Closed in the default model.
MAR07724 | dTMP [cytosol] => dTMP [lysosome] | several | - | - | - Closed in the default model.
MAR07730 | CoA [cytosol] => CoA [lysosome] | several | - | - | - Closed in the default model.
MAR07732 | dephospho-CoA [cytosol] => dephospho-CoA [lysosome] | several | - | - | - Closed in the default model.
MAR07762 | H2O2 [cytosol] => H2O2 [lysosome] | several | - | - | - Closed in the default model.
MAR07799 | ATP [cytosol] + 3 H+ [cytosol] + H2O [cytosol] => ADP [cytosol] + 4 H+ [lysosome] + Pi [cytosol] | several | - | ATP6V0A1 or ATP6V1H or ATP6AP1 or ATP6V0A4 or TCIRG1 or ATP6V0B or ATP6V0D2 or ATP6V0D1 or ATP6V0A2 or ATP6V0C | - Closed in the default model.
MAR07907 | de-Fuc form of PA6 [extracellular] => de-Fuc form of PA6 [lysosome] | several | - | - | - Closed in the default model.
MAR07927 | 10-formyl-THF [cytosol] <=> 10-formyl-THF [lysosome] | several | - | - | -
MAR08118 | pentaglutamyl-folate(DHF) [cytosol] => pentaglutamyl-folate(DHF) [lysosome] | several | - | - | - Closed in the default model.
MAR08131 | dihydrofolate [cytosol] <=> dihydrofolate [lysosome] | several | - | - | -
MAR08196 | beta-GalNAc-globoside [cytosol] => beta-GalNAc-globoside [lysosome] | several | - | - | - Closed in the default model.
MAR08200 | alpha-GalNAc-globoside [cytosol] <=> alpha-GalNAc-globoside [lysosome] | several | - | - | -
MAR08203 | globoside [cytosol] => globoside [lysosome] | several | - | - | - Closed in the default model.
MAR08208 | sulfatide galactocerebroside [cytosol] <=> sulfatide galactocerebroside [lysosome] | several | - | - | -
MAR08216 | digalactosylceramide [cytosol] <=> digalactosylceramide [lysosome] | several | - | - | -
MAR08370 | N-acetylgalactosamine [lysosome] => N-acetylgalactosamine [cytosol] | several | - | - | -
MAR08193 | N-acetylgalactosamine [cytosol] => N-acetylgalactosamine [Golgi apparatus] | several | - | - | - Closed in the default model.
N-Acetylgalactosamine Export | N-acetylgalactosamine [cytosol] => N-acetylgalactosamine [extracellular] | several | - | - | 25901891 Closed in the default model.
MAR08588 | maltose [cytosol] => maltose [lysosome] | several | - | - | - Closed in the default model.
MAR08590 | maltotriose [cytosol] => maltotriose [lysosome] | several | - | - | - Closed in the default model.
MAR08753 | methanol [cytosol] => methanol [lysosome] | several | - | - | - Closed in the default model.
MAR08765 | galactose [lysosome] => galactose [cytosol] | several | - | - | -
MAR04858 | galactose [cytosol] => galactose [extracellular] | several | - | SLC2A3 or SLC2A1 or SLC2A8 or SLC2A2 or SLC2A10 | 11780753, 11882499, 12750891, 16669350, 1701966, 3399500 Closed in the default model.
MAR08876 | galactose [extracellular] + Na+ [extracellular] => galactose [cytosol] + Na+ [cytosol] | several | - | SLC5A9 | - Closed in the default model.
D-Galactose Transport via Proton Symport | galactose [extracellular] + 2 H+ [extracellular] <=> galactose [cytosol] + 2 H+ [cytosol] | several | 2.4.1.92 | SLC5A1 | 11024018, 11034615, 12748858, 2490366, 8063771
MAR08877 | galactose [extracellular] + 2 Na+ [extracellular] => galactose [cytosol] + 2 Na+ [cytosol] | several | - | SLC5A1 | - Closed in the default model.
Transport of D-Galactose from Extracellular Space to Cytosol of Mucosal Cells in Small Intestine | ATP [cytosol] + galactose [extracellular] + H2O [cytosol] + 2 Na+ [extracellular] => ADP [cytosol] + galactose [cytosol] + H+ [cytosol] + 2 Na+ [cytosol] + Pi [cytosol] | several | - | SLC5A1 | 20522896, 14642859 Closed in the default model.
MAR08858 | UDP [cytosol] <=> UDP [lysosome] | several | - | - | -
MAR08875 | 6-deoxy-L-galactose [lysosome] => 6-deoxy-L-galactose [cytosol] | several | - | - | -
MAR08885 | glucose [lysosome] => glucose [cytosol] | several | - | - | -
MAR05029 | glucose [cytosol] => glucose [extracellular] | several | - | SLC2A3 or SLC2A9 or SLC2A1 or SLC2A11 or SLC2A8 or SLC5A2 or SLC2A5 or SLC2A12 or SLC2A6 or SLC2A2 or SLC2A14 or SLC2A4 or SLC2A7 or SLC2A10 | 11780753, 11780754, 11882499, 16314530, 16669350, 9770484 Closed in the default model.
MAR05450 | glucose [extracellular] + Na+ [extracellular] => glucose [cytosol] + Na+ [cytosol] | several | - | SLC5A9 or SLC5A2 or SLC5A12 or SLC5A10 or SLC5A11 | 12748858 Closed in the default model.
MAR07675 | glucose [cytosol] <=> glucose [Golgi apparatus] | several | - | SLC2A1 | -
MAR05027 | glucose [cytosol] <=> glucose [endoplasmic reticulum] | several | - | SLC2A1 | 11780753, 11780754, 11882499, 16314530, 16669350, 9770484
Glucose Transport via Membrane Vesicle | glucose [endoplasmic reticulum] => glucose [extracellular] | several | 3.2.1.31 | - | 11882499 Closed in the default model.
MAR08884 | glucose [extracellular] + 2 Na+ [extracellular] => glucose [cytosol] + 2 Na+ [cytosol] | several | - | SLC5A1 | - Closed in the default model.
Transport of D-Glucose  via Proton Symport | glucose [extracellular] + 2 H+ [extracellular] => glucose [cytosol] + 2 H+ [cytosol] | several | 3.2.1.50 | SLC5A1 | 11024018, 11034615, 12748858, 2490366, 8063771 Closed in the default model.
Transport of D-Glucose from Extracellular Space to Cytosol of Mucosal Cells in Small Intestine | ATP [cytosol] + glucose [extracellular] + H2O [cytosol] + 2 Na+ [extracellular] => ADP [cytosol] + glucose [cytosol] + H+ [cytosol] + 2 Na+ [cytosol] + Pi [cytosol] | several | - | SLC5A1 | 20522896, 14642859 Closed in the default model.
MAR08908 | H+ [cytosol] + L-iduronic acid [cytosol] <=> H+ [lysosome] + L-iduronic acid [lysosome] | several | - | SLC17A5 | -
MAR09672 | fatty acid pool [lysosome] => fatty acid pool [cytosol] | several | - | - | -
MAR08720 | fatty acid pool [cytosol] => fatty acid pool [extracellular] | several | - | - | - Closed in the default model.
fatty acid pool transport (Cytosol to Peroxisome) | fatty acid pool [cytosol] => fatty acid pool [peroxisome] | several | - | - | - Closed in the default model.
MAR00612 | CDP-diacylglycerol-LD-PI pool [lysosome] => CDP-diacylglycerol-LD-PI pool [endoplasmic reticulum] | several | - | - | - Closed in the default model.
MAR04961 | N-acetylglucosamine [lysosome] => N-acetylglucosamine [endoplasmic reticulum] | several | - | - | 3988731, 6706970, 7050120 Closed in the default model.
MAR05250 | PI pool [lysosome] => PI pool [endoplasmic reticulum] | several | - | - | -
MAR00467 | PI pool [cytosol] <=> PI pool [endoplasmic reticulum] | several | - | - | -
MAR05251 | PC-LD pool [lysosome] => PC-LD pool [endoplasmic reticulum] | several | - | - | -
MAR00461 | PC-LD pool [cytosol] <=> PC-LD pool [endoplasmic reticulum] | several | - | PCTP | -
MAR05252 | PE-LD pool [lysosome] => PE-LD pool [endoplasmic reticulum] | several | - | - | -
Transport of Lysophosphatidylethanolamine | 2 PE-LD pool [cytosol] <=> 2 PE-LD pool [endoplasmic reticulum] | several | - | FABP1 | 9555061, 18511927, 9054409, 9082452, 19019918
MAR05253 | PS-LD pool [lysosome] => PS-LD pool [endoplasmic reticulum] | several | - | - | -
MAR00466 | PS-LD pool [cytosol] <=> PS-LD pool [endoplasmic reticulum] | several | - | - | -
MAR05255 | 2-lysolecithin pool [lysosome] => 2-lysolecithin pool [endoplasmic reticulum] | several | - | - | -
MAR00462 | 2-lysolecithin pool [cytosol] <=> 2-lysolecithin pool [endoplasmic reticulum] | several | - | - | -
MAR09738 | (10Z)-heptadecenoic acid [lysosome] => (10Z)-heptadecenoic acid [cytosol] | several | - | - | - Closed in the default model.
MAR09739 | (11Z,14Z)-eicosadienoic acid [lysosome] => (11Z,14Z)-eicosadienoic acid [cytosol] | several | - | - | - Closed in the default model.
MAR09740 | (11Z,14Z,17Z)-eicosatrienoic acid [lysosome] => (11Z,14Z,17Z)-eicosatrienoic acid [cytosol] | several | - | - | - Closed in the default model.
MAR09741 | (13Z)-eicosenoic acid [lysosome] => (13Z)-eicosenoic acid [cytosol] | several | - | - | - Closed in the default model.
MAR09742 | (13Z)-octadecenoic acid [lysosome] => (13Z)-octadecenoic acid [cytosol] | several | - | - | - Closed in the default model.
MAR09743 | (13Z,16Z)-docosadienoic acid [lysosome] => (13Z,16Z)-docosadienoic acid [cytosol] | several | - | - | - Closed in the default model.
MAR09744 | (4Z,7Z,10Z,13Z,16Z)-DPA [lysosome] => (4Z,7Z,10Z,13Z,16Z)-DPA [cytosol] | several | - | - | - Closed in the default model.
MAR09745 | (6Z,9Z)-octadecadienoic acid [lysosome] => (6Z,9Z)-octadecadienoic acid [cytosol] | several | - | - | - Closed in the default model.
MAR09746 | (6Z,9Z,12Z,15Z,18Z)-TPA [lysosome] => (6Z,9Z,12Z,15Z,18Z)-TPA [cytosol] | several | - | - | - Closed in the default model.
MAR09747 | (6Z,9Z,12Z,15Z,18Z,21Z)-THA [lysosome] => (6Z,9Z,12Z,15Z,18Z,21Z)-THA [cytosol] | several | - | - | - Closed in the default model.
MAR09748 | (7Z)-octadecenoic acid [lysosome] => (7Z)-octadecenoic acid [cytosol] | several | - | - | - Closed in the default model.
MAR09749 | (7Z)-tetradecenoic acid [lysosome] => (7Z)-tetradecenoic acid [cytosol] | several | - | - | - Closed in the default model.
MAR09750 | (9E)-tetradecenoic acid [lysosome] => (9E)-tetradecenoic acid [cytosol] | several | - | - | - Closed in the default model.
MAR09751 | (9Z,12Z,15Z,18Z)-TTA [lysosome] => (9Z,12Z,15Z,18Z)-TTA [cytosol] | several | - | - | - Closed in the default model.
MAR09752 | (9Z,12Z,15Z,18Z,21Z)-TPA [lysosome] => (9Z,12Z,15Z,18Z,21Z)-TPA [cytosol] | several | - | - | - Closed in the default model.
MAR09753 | 10,13,16,19-docosatetraenoic acid [lysosome] => 10,13,16,19-docosatetraenoic acid [cytosol] | several | - | - | - Closed in the default model.
MAR09754 | 10,13,16-docosatriynoic acid [lysosome] => 10,13,16-docosatriynoic acid [cytosol] | several | - | - | - Closed in the default model.
MAR09755 | 12,15,18,21-tetracosatetraenoic acid [lysosome] => 12,15,18,21-tetracosatetraenoic acid [cytosol] | several | - | - | - Closed in the default model.
MAR09756 | 13,16,19-docosatrienoic acid [lysosome] => 13,16,19-docosatrienoic acid [cytosol] | several | - | - | - Closed in the default model.
MAR09757 | 7-palmitoleic acid [lysosome] => 7-palmitoleic acid [cytosol] | several | - | - | - Closed in the default model.
MAR09758 | 8,11-eicosadienoic acid [lysosome] => 8,11-eicosadienoic acid [cytosol] | several | - | - | - Closed in the default model.
MAR09759 | 9-eicosenoic acid [lysosome] => 9-eicosenoic acid [cytosol] | several | - | - | - Closed in the default model.
MAR09760 | 9-heptadecylenic acid [lysosome] => 9-heptadecylenic acid [cytosol] | several | - | - | - Closed in the default model.
MAR09761 | adrenic acid [lysosome] => adrenic acid [cytosol] | several | - | - | - Closed in the default model.
MAR09762 | arachidonate [lysosome] => arachidonate [cytosol] | several | - | - | - Closed in the default model.
MAR09763 | behenic acid [lysosome] => behenic acid [cytosol] | several | - | - | - Closed in the default model.
MAR09764 | cerotic acid [lysosome] => cerotic acid [cytosol] | several | - | - | - Closed in the default model.
MAR09765 | cis-cetoleic acid [lysosome] => cis-cetoleic acid [cytosol] | several | - | - | - Closed in the default model.
MAR09766 | cis-erucic acid [lysosome] => cis-erucic acid [cytosol] | several | - | - | - Closed in the default model.
MAR09767 | cis-gondoic acid [lysosome] => cis-gondoic acid [cytosol] | several | - | - | - Closed in the default model.
MAR09768 | cis-vaccenic acid [lysosome] => cis-vaccenic acid [cytosol] | several | - | - | - Closed in the default model.
MAR09769 | DHA [lysosome] => DHA [cytosol] | several | - | - | - Closed in the default model.
MAR09770 | dihomo-gamma-linolenate [lysosome] => dihomo-gamma-linolenate [cytosol] | several | - | - | - Closed in the default model.
MAR09771 | DPA [lysosome] => DPA [cytosol] | several | - | - | - Closed in the default model.
MAR09772 | eicosanoate [lysosome] => eicosanoate [cytosol] | several | - | - | - Closed in the default model.
MAR09773 | elaidate [lysosome] => elaidate [cytosol] | several | - | - | - Closed in the default model.
MAR09774 | EPA [lysosome] => EPA [cytosol] | several | - | - | - Closed in the default model.
MAR09775 | gamma-linolenate [lysosome] => gamma-linolenate [cytosol] | several | - | - | - Closed in the default model.
MAR09776 | henicosanoic acid [lysosome] => henicosanoic acid [cytosol] | several | - | - | - Closed in the default model.
MAR09777 | lauric acid [lysosome] => lauric acid [cytosol] | several | - | - | - Closed in the default model.
MAR09778 | lignocerate [lysosome] => lignocerate [cytosol] | several | - | - | - Closed in the default model.
MAR09779 | linoleate [lysosome] => linoleate [cytosol] | several | - | - | - Closed in the default model.
MAR09780 | linolenate [lysosome] => linolenate [cytosol] | several | - | - | - Closed in the default model.
MAR09781 | margaric acid [lysosome] => margaric acid [cytosol] | several | - | - | - Closed in the default model.
MAR09782 | mead acid [lysosome] => mead acid [cytosol] | several | - | - | - Closed in the default model.
MAR09783 | myristic acid [lysosome] => myristic acid [cytosol] | several | - | - | - Closed in the default model.
MAR09784 | nervonic acid [lysosome] => nervonic acid [cytosol] | several | - | - | - Closed in the default model.
MAR00339 | ATP [cytosol] + H2O [cytosol] + nervonic acid [cytosol] => ADP [cytosol] + H+ [cytosol] + nervonic acid [extracellular] + Pi [cytosol] | several | - | ABCA1 | - Closed in the default model.
MAR00336 | nervonic acid [extracellular] => nervonic acid [cytosol] | several | - | SLC27A6 or FABP3 or SLC27A1 or CD36 or SLC27A3 or FABP2 or FABP1 or FABP7 or FABP5 or SLC27A4 or FABP6 or FABP4 or FABP12 or FABP9 | - Closed in the default model.
MAR08947 | Na+ [extracellular] + nervonic acid [extracellular] => Na+ [cytosol] + nervonic acid [cytosol] | several | 6.2.1.- | SLC27A6 or SLC27A1 or SLC27A3 or SLC27A4 | -
Transport of 15-Tetracosenoate, Diffusion | ATP [cytosol] + H2O [cytosol] + nervonic acid [extracellular] => ADP [cytosol] + H+ [cytosol] + nervonic acid [cytosol] + Pi [cytosol] | several | - | SLC27A5 or SLC27A6 or SLC27A1 or SLC27A2 or SLC27A3 or SLC27A4 | 16868315, 17901542, 16357361, 17495600 Closed in the default model.
MAR09785 | nonadecylic acid [lysosome] => nonadecylic acid [cytosol] | several | - | - | - Closed in the default model.
MAR00281 | ATP [cytosol] + H2O [cytosol] + nonadecylic acid [cytosol] => ADP [cytosol] + H+ [cytosol] + nonadecylic acid [extracellular] + Pi [cytosol] | several | - | ABCA1 | - Closed in the default model.
MAR00278 | nonadecylic acid [extracellular] => nonadecylic acid [cytosol] | several | - | SLC27A6 or FABP3 or SLC27A1 or CD36 or SLC27A3 or FABP2 or FABP1 or FABP7 or FABP5 or SLC27A4 or FABP6 or FABP4 or FABP12 or FABP9 | -
MAR09786 | oleate [lysosome] => oleate [cytosol] | several | - | - | - Closed in the default model.
MAR00265 | ATP [cytosol] + H2O [cytosol] + oleate [cytosol] => ADP [cytosol] + H+ [cytosol] + oleate [extracellular] + Pi [cytosol] | several | - | ABCA1 | 16858612
MAR00262 | oleate [extracellular] => oleate [cytosol] | several | - | SLC27A6 or FABP3 or SLC27A1 or CD36 or SLC27A3 or FABP2 or FABP1 or FABP7 or FABP5 or SLC27A4 or FABP6 or FABP4 or FABP12 or FABP9 | 12883891, 12856180, 11023036, 1554704, 18021224, 4553030, 793184, 8725559, 8781017, 12739169 Closed in the default model.
MAR08940 | Na+ [extracellular] + oleate [extracellular] => Na+ [cytosol] + oleate [cytosol] | several | 6.2.1.- | SLC27A6 or SLC27A1 or SLC27A3 or SLC27A4 | - Closed in the default model.
Uptake of Octadecenoate | ATP [cytosol] + CoA [cytosol] + oleate [extracellular] => AMP [cytosol] + oleoyl-CoA [cytosol] + PPi [cytosol] | several | - | SLC27A4 | 10518211, 20086080, 12856180, 26635907 Closed in the default model.
Fatty Acid Intracellular Transport | oleoyl-CoA [cytosol] => oleoyl-CoA [peroxisome] | several | - | - | - Closed in the default model.
Postulated Transport Reaction | oleoyl-CoA [cytosol] => oleoyl-CoA [mitochondria] | several | 2.3.1.86 | - | - Closed in the default model.
MAR09787 | omega-3-arachidonic acid [lysosome] => omega-3-arachidonic acid [cytosol] | several | - | - | - Closed in the default model.
MAR00359 | ATP [cytosol] + H2O [cytosol] + omega-3-arachidonic acid [cytosol] => ADP [cytosol] + H+ [cytosol] + omega-3-arachidonic acid [extracellular] + Pi [cytosol] | several | - | ABCA1 | - Closed in the default model.
MAR00356 | omega-3-arachidonic acid [extracellular] => omega-3-arachidonic acid [cytosol] | several | - | SLC27A6 or FABP3 or SLC27A1 or CD36 or SLC27A3 or FABP2 or FABP1 or FABP7 or FABP5 or SLC27A4 or FABP6 or FABP4 or FABP12 or FABP9 | -
MAR09788 | palmitate [lysosome] => palmitate [cytosol] | several | - | - | - Closed in the default model.
MAR09789 | palmitolate [lysosome] => palmitolate [cytosol] | several | - | - | - Closed in the default model.
MAR09790 | pentadecylic acid [lysosome] => pentadecylic acid [cytosol] | several | - | - | - Closed in the default model.
MAR00215 | ATP [cytosol] + H2O [cytosol] + pentadecylic acid [cytosol] => ADP [cytosol] + H+ [cytosol] + pentadecylic acid [extracellular] + Pi [cytosol] | several | - | ABCA1 | - Closed in the default model.
MAR00212 | pentadecylic acid [extracellular] => pentadecylic acid [cytosol] | several | - | SLC27A6 or FABP3 or SLC27A1 or CD36 or SLC27A3 or FABP2 or FABP1 or FABP7 or FABP5 or SLC27A4 or FABP6 or FABP4 or FABP12 or FABP9 | -
MAR09791 | physeteric acid [lysosome] => physeteric acid [cytosol] | several | - | - | - Closed in the default model.
MAR00211 | ATP [cytosol] + H2O [cytosol] + physeteric acid [cytosol] => ADP [cytosol] + H+ [cytosol] + physeteric acid [extracellular] + Pi [cytosol] | several | - | ABCA1 | -
MAR00208 | physeteric acid [extracellular] => physeteric acid [cytosol] | several | - | SLC27A6 or FABP3 or SLC27A1 or CD36 or SLC27A3 or FABP2 or FABP1 or FABP7 or FABP5 or SLC27A4 or FABP6 or FABP4 or FABP12 or FABP9 | - Closed in the default model.
MAR09792 | stearate [lysosome] => stearate [cytosol] | several | - | - | - Closed in the default model.
MAR00253 | ATP [cytosol] + H2O [cytosol] + stearate [cytosol] => ADP [cytosol] + H+ [cytosol] + Pi [cytosol] + stearate [extracellular] | several | - | ABCA1 | 16858612
MAR00248 | stearate [extracellular] => stearate [cytosol] | several | - | SLC27A6 or FABP3 or SLC27A1 or CD36 or SLC27A3 or FABP2 or FABP1 or FABP7 or FABP5 or SLC27A4 or FABP6 or FABP4 or FABP12 or FABP9 | 12883891, 12856180, 11023036, 1554704, 18021224, 4553030, 793184, 8725559, 8781017, 12739169 Closed in the default model.
MAR08941 | Na+ [extracellular] + stearate [extracellular] => Na+ [cytosol] + stearate [cytosol] | several | 6.2.1.- | SLC27A6 or SLC27A1 or SLC27A3 or SLC27A4 | - Closed in the default model.
Uptake of Octadecanoate (N-C18:0) | ATP [cytosol] + CoA [cytosol] + stearate [extracellular] => AMP [cytosol] + PPi [cytosol] + stearoyl-CoA [cytosol] | several | - | - | 10518211, 20086080, 12856180, 26635907 Closed in the default model.
Fatty Acid Intracellular Transport | stearoyl-CoA [cytosol] => stearoyl-CoA [peroxisome] | several | 2.4.99.7 | - | - Closed in the default model.
Transport of Stearoyl Coenzyme A from Cytosol to Peroxisomes | ATP [cytosol] + H2O [cytosol] + stearoyl-CoA [cytosol] => ADP [cytosol] + H+ [cytosol] + Pi [cytosol] + stearoyl-CoA [peroxisome] | several | - | ABCD1 | - Closed in the default model.
MAR09793 | stearidonic acid [lysosome] => stearidonic acid [cytosol] | several | - | SLC27A5 | - Closed in the default model.
MAR00355 | ATP [cytosol] + H2O [cytosol] + stearidonic acid [cytosol] => ADP [cytosol] + H+ [cytosol] + Pi [cytosol] + stearidonic acid [extracellular] | several | - | ABCA1 | - Closed in the default model.
MAR00352 | stearidonic acid [extracellular] => stearidonic acid [cytosol] | several | - | SLC27A6 or FABP3 or SLC27A1 or CD36 or SLC27A3 or FABP2 or FABP1 or FABP7 or FABP5 or SLC27A4 or FABP6 or FABP4 or FABP12 or FABP9 | -
MAR09794 | tricosanoic acid [lysosome] => tricosanoic acid [cytosol] | several | - | - | - Closed in the default model.
MAR00329 | ATP [cytosol] + H2O [cytosol] + tricosanoic acid [cytosol] => ADP [cytosol] + H+ [cytosol] + Pi [cytosol] + tricosanoic acid [extracellular] | several | - | ABCA1 | -
MAR00326 | tricosanoic acid [extracellular] => tricosanoic acid [cytosol] | several | - | SLC27A6 or FABP3 or SLC27A1 or CD36 or SLC27A3 or FABP2 or FABP1 or FABP7 or FABP5 or SLC27A4 or FABP6 or FABP4 or FABP12 or FABP9 | - Closed in the default model.
MAR09795 | tridecylic acid [lysosome] => tridecylic acid [cytosol] | several | - | - | - Closed in the default model.
MAR00194 | ATP [cytosol] + H2O [cytosol] + tridecylic acid [cytosol] => ADP [cytosol] + H+ [cytosol] + Pi [cytosol] + tridecylic acid [extracellular] | several | - | ABCA1 | - Closed in the default model.
MAR00191 | tridecylic acid [extracellular] => tridecylic acid [cytosol] | several | - | SLC27A6 or FABP3 or SLC27A1 or CD36 or SLC27A3 or FABP2 or FABP1 or FABP7 or FABP5 or SLC27A4 or FABP6 or FABP4 or FABP12 or FABP9 | - Closed in the default model.
MAR09796 | ximenic acid [lysosome] => ximenic acid [cytosol] | several | - | - | - Closed in the default model.
MAR00347 | ATP [cytosol] + H2O [cytosol] + ximenic acid [cytosol] => ADP [cytosol] + H+ [cytosol] + Pi [cytosol] + ximenic acid [extracellular] | several | - | ABCA1 | - Closed in the default model.
MAR00344 | ximenic acid [extracellular] => ximenic acid [cytosol] | several | - | SLC27A6 or FABP3 or SLC27A1 or CD36 or SLC27A3 or FABP2 or FABP1 or FABP7 or FABP5 or SLC27A4 or FABP6 or FABP4 or FABP12 or FABP9 | -
MAR00731 | ceramide pool [cytosol] => ceramide pool [Golgi apparatus] | several | - | CERT1 | - Closed in the default model.
MAR00732 | CoA [cytosol] <=> CoA [Golgi apparatus] | several | - | - | -
MAR00918 | UDP-galactose [cytosol] + UMP [Golgi apparatus] <=> UDP-galactose [Golgi apparatus] + UMP [cytosol] | several | - | SLC35A3 or SLC35D2 or SLC35B4 or SLC35D2-HSD17B3 | -
MAR07715 | UMP [cytosol] => UMP [lysosome] | several | - | - | - Closed in the default model.
MAR07204 | UDP-glucuronate [cytosol] + UMP [Golgi apparatus] <=> UDP-glucuronate [Golgi apparatus] + UMP [cytosol] | several | - | - | -
MAR07433 | UDP-N-acetyl-D-galactosamine [cytosol] + UMP [Golgi apparatus] <=> UDP-N-acetyl-D-galactosamine [Golgi apparatus] + UMP [cytosol] | several | - | SLC35A2 | -
MAR07434 | UDP-N-acetylglucosamine [cytosol] + UMP [Golgi apparatus] <=> UDP-N-acetylglucosamine [Golgi apparatus] + UMP [cytosol] | several | - | SLC35D2 or SLC35D2-HSD17B3 | -
MAR04879 | UDP-glucose [cytosol] + UMP [endoplasmic reticulum] <=> UDP-glucose [endoplasmic reticulum] + UMP [cytosol] | several | - | - | 9759482
MAR04880 | UDP-glucuronate [cytosol] + UMP [endoplasmic reticulum] <=> UDP-glucuronate [endoplasmic reticulum] + UMP [cytosol] | several | - | SLC35D1 | 9759482
MAR08859 | UMP [cytosol] => UMP [endoplasmic reticulum] | several | - | - | - Closed in the default model.
MAR04881 | UDP-N-acetylglucosamine [cytosol] + UMP [endoplasmic reticulum] => UDP-N-acetylglucosamine [endoplasmic reticulum] + UMP [cytosol] | several | - | SLC35D2 or SLC35D2-HSD17B3 | 12759756, 17466261, 9759482
MAR06385 | UDP-galactose [cytosol] + UMP [endoplasmic reticulum] => UDP-galactose [endoplasmic reticulum] + UMP [cytosol] | several | - | SLC35A2 | 12759756
MAR04892 | H2O [cytosol] <=> H2O [Golgi apparatus] | several | - | - | -

Subsystem: Transport reactions